One subsystem of Nostoc-punctiforme (paromita98/RECONSTRUCTION-OF-GENOME-SCALE-METABOLIC-MODEL), a genome-scale metabolic model of Nostoc punctiforme: 56 reactions and 8 genes.

1. 2,5-dioxopentanoate:NADP+ 5-oxidoreductase, EC 1.2.1.26
   H2O + NADP + 2,5-Dioxopentanoate <-> 2 H+ + 2-Oxoglutarate + NADPH  (cytosol)
   Genes: NC_010628_1_1438451_1439875 or NC_010628_1_5750450_5749086 or NC_010628_1_6551287_6552795 or NC_010628_1_981508_982773

2. Acetaldehyde:NAD+ oxidoreductase, EC 1.2.1.3, 1.1.1.70
   H2O + NAD + Acetaldehyde -> 2 H+ + NADH + Acetate  (cytosol)
   Genes: NC_010628_1_1438406_1439881 or NC_010628_1_6551287_6552795 or NC_010628_1_981508_982773

3. 3-aminopropanal:NAD+ oxidoreductase, EC 1.2.1.3, 1.1.1.70
   2 H+ + NADH + beta-Alanine <-> H2O + NAD + 3-Aminopropanal  (cytosol)
   Genes: NC_010628_1_1438406_1439881 or NC_010628_1_6551287_6552795 or NC_010628_1_981508_982773

4. Butanoate:CoA ligase (AMP-forming), EC 6.2.1.3
   ATP + CoA + Butyrate -> PPi + H+ + AMP + Butyryl-CoA  (cytosol)
   Genes: NC_010628_1_2510864_2509407

5. Palmitate:CoA ligase (AMP-forming), EC 6.2.1.3
   ATP + CoA + Palmitate -> PPi + H+ + AMP + Palmitoyl-CoA  (cytosol)
   Genes: NC_010628_1_2510864_2509407

6. D-Glyceraldehyde:NAD+ oxidoreductase, EC 1.2.1.3, 1.1.1.70
   H2O + NAD + D-Glyceraldehyde -> 2 H+ + NADH + Glycerate  (cytosol)
   Genes: NC_010628_1_1438439_1439884 or NC_010628_1_6551287_6552795 or NC_010628_1_981508_982773

7. 4-Aminobutyraldehyde:NAD+ oxidoreductase, EC 1.2.1.3, 1.1.1.70
   H2O + NADP + 4-Aminobutanal -> 2 H+ + NADPH + GABA  (cytosol)
   Genes: NC_010628_1_1438439_1439884 or NC_010628_1_6551287_6552795 or NC_010628_1_981508_982773

8. 4-aminobutanal:NAD+ 1-oxidoreductase, EC 1.2.1.3, 1.1.1.70
   H2O + NAD + 4-Aminobutanal -> 2 H+ + NADH + GABA  (cytosol)
   Genes: NC_010628_1_1438439_1439884 or NC_010628_1_6551287_6552795 or NC_010628_1_981508_982773

9. Indole-3-acetaldehyde:NAD+ oxidoreductase, EC 1.2.1.3, 1.1.1.70
   H2O + NAD + Indoleacetaldehyde <-> 2 H+ + NADH + Indoleacetate  (cytosol)
   Genes: NC_010628_1_1438439_1439884 or NC_010628_1_6551287_6552795 or NC_010628_1_981508_982773

10. 2-Propyn-1-al:NAD+ oxidoreductase, EC 1.2.1.3, 1.1.1.70
   H2O + NAD + 2-Propyn-1-al <-> 2 H+ + NADH + Propynoate  (cytosol)
   Genes: NC_010628_1_1438439_1439884 or NC_010628_1_6551287_6552795 or NC_010628_1_981508_982773

11. D-Glucuronolactone:NAD+ oxidoreductase, EC 1.2.1.3, 1.1.1.70
   2 H2O + NAD + Glucurone -> 3 H+ + NADH + D-Glucarate  (cytosol)
   Genes: NC_010628_1_1438439_1439884 or NC_010628_1_6551287_6552795 or NC_010628_1_981508_982773

12. 4-Trimethylammoniobutanal:NAD+ 1-oxidoreductase, EC 1.2.1.3, 1.1.1.70
   H2O + NAD + 4-Trimethylammoniobutanal <-> 2 H+ + NADH + gamma-butyrobetaine  (cytosol)
   Genes: NC_010628_1_1438448_1439881 or NC_010628_1_5750450_5749086 or NC_010628_1_6551287_6552795 or NC_010628_1_981508_982773

13. 3,4-Dihydroxyphenylacetaldehyde:NAD+ oxidoreductase, EC 1.2.1.3, 1.1.1.70
   H2O + NAD + Protocatechuatealdehyde <-> 2 H+ + NADH + Homoprotocatechuate  (cytosol)
   Genes: NC_010628_1_1438448_1439881 or NC_010628_1_6551287_6552795 or NC_010628_1_981508_982773

14. (S)-Methylmalonate semialdehyde:NAD+ oxidoreductase, EC 1.2.1.3, 1.1.1.70
   H2O + NAD + 3-Oxo-2-methylpropanoate <-> 2 H+ + NADH + Methylmalonate  (cytosol)
   Genes: NC_010628_1_1438439_1439884 or NC_010628_1_6551287_6552795 or NC_010628_1_981508_982773

15. Imidazole acetaldehyde:NAD+ oxidoreductase, EC 1.2.1.3, 1.1.1.70
   H2O + NAD + Imidazole acetaldehyde <-> 2 H+ + NADH + 4-Imidazoleacetate  (cytosol)
   Genes: NC_010628_1_1438439_1439884 or NC_010628_1_6551287_6552795 or NC_010628_1_981508_982773

16. 3alpha,7alpha-Dihydroxy-5beta-cholestan-26-al:NAD+ oxidoreductase, EC 1.2.1.3, 1.1.1.70
   H2O + NAD + 3alpha,7alpha-Dihydroxy-5beta-cholestan-26-al <-> 2 H+ + NADH + 3alpha,7alpha-Dihydroxy-5beta-cholestanate  (cytosol)
   Genes: NC_010628_1_1438439_1439884 or NC_010628_1_6551287_6552795 or NC_010628_1_981508_982773

17. 3,4-Dihydroxymandelaldehyde:NAD+ oxidoreductase, EC 1.2.1.3, 1.1.1.70
   H2O + NAD + 3,4-Dihydroxymandelaldehyde <-> 2 H+ + NADH + Dihydroxymandelic acid  (cytosol)
   Genes: NC_010628_1_1438406_1439881 or NC_010628_1_6551287_6552795 or NC_010628_1_981508_982773

18. 3-Methoxy-4-hydroxyphenylglycolaldehyde:NAD+ oxidoreductase, EC 1.2.1.3, 1.1.1.70
   H2O + NAD + 3-Methoxy-4-hydroxyphenylglycolaldehyde <-> 2 H+ + NADH + Vanillylmandelic acid  (cytosol)
   Genes: NC_010628_1_1438406_1439881 or NC_010628_1_6551287_6552795 or NC_010628_1_981508_982773

19. 5-Hydroxyindoleacetaldehyde:NAD+ oxidoreductase, EC 1.2.1.3, 1.1.1.70
   H2O + NAD + 5-Hydroxyindoleacetaldehyde <-> 2 H+ + NADH + 5-Hydroxyindoleacetate  (cytosol)
   Genes: NC_010628_1_1438439_1439884 or NC_010628_1_6551287_6552795 or NC_010628_1_981508_982773

20. N4-Acetylaminobutanal:NAD+ oxidoreductase, EC 1.2.1.3, 1.1.1.70
   H2O + NAD + N4-Acetylaminobutanal <-> 2 H+ + NADH + 4-Acetamidobutanoate  (cytosol)
   Genes: NC_010628_1_1438439_1439884 or NC_010628_1_6551287_6552795 or NC_010628_1_981508_982773

21. Chloroacetaldehyde:NAD+ oxidoreductase, EC 1.2.1.3, 1.1.1.70
   H2O + NAD + 2-Chloroethanal <-> 2 H+ + NADH + Chloroacetic acid  (cytosol)
   Genes: NC_010628_1_1438439_1439884 or NC_010628_1_6551287_6552795 or NC_010628_1_981508_982773

22. Aldehyde:NAD+ oxidoreductase, EC 1.2.1.3, 1.1.1.70
   H2O + NAD + Perillaldehyde <-> 2 H+ + NADH + Perillic acid  (cytosol)
   Genes: NC_010628_1_1438439_1439884 or NC_010628_1_6551287_6552795 or NC_010628_1_981508_982773

23. FACOAL140(ISO), EC 6.2.1.3
   ATP + CoA + fa1 -> PPi + AMP + fa1coa  (cytosol)
   Genes: NC_010628_1_2510864_2509407

24. FACOAL150(anteiso), EC 6.2.1.3
   ATP + CoA + fa4 -> PPi + AMP + fa4coa  (cytosol)
   Genes: NC_010628_1_2510864_2509407

25. FACOAL150(ISO), EC 6.2.1.3
   ATP + CoA + fa3 -> PPi + AMP + fa3coa  (cytosol)
   Genes: NC_010628_1_2510864_2509407

26. FACOAL160(ISO), EC 6.2.1.3
   ATP + CoA + fa6 -> PPi + AMP + fa6coa  (cytosol)
   Genes: NC_010628_1_2510864_2509407

27. FACOAL170(anteiso), EC 6.2.1.3
   ATP + CoA + fa12 -> PPi + AMP + fa12coa  (cytosol)
   Genes: NC_010628_1_2510864_2509407

28. FACOAL170(ISO), EC 6.2.1.3
   ATP + CoA + fa11 -> PPi + AMP + fa11coa  (cytosol)
   Genes: NC_010628_1_2510864_2509407

29. acyl-coenzyme A ligase, EC 6.2.1.3
   ATP + CoA + Myristic acid -> PPi + H+ + AMP + Myristoyl-CoA  (cytosol)
   Genes: NC_010628_1_2510864_2509407

30. fatty-acid-CoA ligase (decanoate transport via vectoral Co-A coupling), EC 6.2.1.3
   ATP [cytosol] + CoA [cytosol] + H+ [extracellular space] + Decanoate [extracellular space] -> PPi [cytosol] + 2 H+ [cytosol] + AMP [cytosol] + Decanoyl-CoA [cytosol]
   Genes: NC_010628_1_2510864_2509407

31. fatty-acid-CoA ligase (dodecanoate transport via vectoral Co-A coupling), EC 6.2.1.3
   ATP [cytosol] + CoA [cytosol] + H+ [extracellular space] + ddca [extracellular space] -> PPi [cytosol] + 2 H+ [cytosol] + AMP [cytosol] + Lauroyl-CoA [cytosol]
   Genes: NC_010628_1_2510864_2509407

32. fatty-acid-CoA ligase (tetradecanoate transport via vectoral Co-A coupling), EC 6.2.1.3
   ATP [cytosol] + CoA [cytosol] + H+ [extracellular space] + Myristic acid [extracellular space] -> PPi [cytosol] + 2 H+ [cytosol] + AMP [cytosol] + Myristoyl-CoA [cytosol]
   Genes: NC_010628_1_2510864_2509407

33. fatty-acid-CoA ligase (tetradecenoate transport via vectoral Co-A coupling), EC 6.2.1.3
   ATP [cytosol] + CoA [cytosol] + H+ [extracellular space] + tetradecenoate [extracellular space] -> PPi [cytosol] + H+ [cytosol] + AMP [cytosol] + Tetradecenoyl-CoA [cytosol]
   Genes: NC_010628_1_2510864_2509407

34. fatty-acid-CoA ligase (hexadecanoate transport via vectoral Co-A coupling), EC 6.2.1.3
   ATP [cytosol] + CoA [cytosol] + H+ [extracellular space] + Palmitate [extracellular space] -> PPi [cytosol] + 2 H+ [cytosol] + AMP [cytosol] + Palmitoyl-CoA [cytosol]
   Genes: NC_010628_1_2510864_2509407

35. fatty-acid-CoA ligase (hexadecenoate transport via vectoral Co-A coupling), EC 6.2.1.3
   ATP [cytosol] + CoA [cytosol] + H+ [extracellular space] + hexadecenoate [extracellular space] -> PPi [cytosol] + H+ [cytosol] + AMP [cytosol] + Hexadecenoyl-CoA [cytosol]
   Genes: NC_010628_1_2510864_2509407

36. fatty-acid-CoA ligase (octadecanoate transport via vectoral Co-A coupling), EC 6.2.1.3
   ATP [cytosol] + CoA [cytosol] + H+ [extracellular space] + ocdca [extracellular space] -> PPi [cytosol] + 2 H+ [cytosol] + AMP [cytosol] + strcoa [cytosol]
   Genes: NC_010628_1_2510864_2509407

37. fatty-acid-CoA ligase (octadecenoate transport via vectoral Co-A coupling), EC 6.2.1.3
   ATP [cytosol] + CoA [cytosol] + H+ [extracellular space] + octadecenoate [extracellular space] -> PPi [cytosol] + H+ [cytosol] + AMP [cytosol] + Octadecenoyl-CoA [cytosol]
   Genes: NC_010628_1_2510864_2509407

38. fatty-acid-CoA ligase (hexanoate transport via vectoral Co-A coupling), EC 6.2.1.3
   ATP [cytosol] + CoA [cytosol] + H+ [extracellular space] + Hexanoate [extracellular space] -> PPi [cytosol] + 2 H+ [cytosol] + AMP [cytosol] + Hexanoyl-CoA [cytosol]
   Genes: NC_010628_1_2510864_2509407

39. fatty-acid-CoA ligase (octanoate transport via vectoral Co-A coupling), EC 6.2.1.3
   ATP [cytosol] + CoA [cytosol] + H+ [extracellular space] + octanoate [extracellular space] -> PPi [cytosol] + 2 H+ [cytosol] + AMP [cytosol] + Octanoyl-CoA [cytosol]
   Genes: NC_010628_1_2510864_2509407

40. fatty-acid--CoA ligase (octadecynoate), EC 6.2.1.3
   ATP + CoA + octadecynoate -> PPi + AMP + Octadecynoyl-CoA  (cytosol)
   Genes: NC_010628_1_2510864_2509407

41. acyl-coenzyme A ligase, EC 6.2.1.3
   ATP + CoA + ocdca -> PPi + H+ + AMP + strcoa  (cytosol)
   Genes: NC_010628_1_2510864_2509407

42. acyl-coenzyme A ligase, EC 6.2.1.3
   ATP + CoA + ddca -> PPi + H+ + AMP + Lauroyl-CoA  (cytosol)
   Genes: NC_010628_1_2510864_2509407

43. fatty-acid--CoA ligase (decanoate), peroxisomal, EC 6.2.1.3
   ATP + CoA + Decanoate -> PPi + H+ + AMP + Decanoyl-CoA  (cytosol)
   Genes: NC_010628_1_2510864_2509407

44. 1-octanal dehydrogenase (NAD+), EC 1.2.1.3, 1.1.1.70
   H2O + NAD + octanal <-> 2 H+ + NADH + octanoate  (cytosol)
   Genes: NC_010628_1_1438439_1439884 or NC_010628_1_6551287_6552795 or NC_010628_1_981508_982773

45. octanoyl-CoA ligase, EC 6.2.1.3
   ATP + CoA + octanoate -> PPi + H+ + AMP + Octanoyl-CoA  (cytosol)
   Genes: NC_010628_1_2510864_2509407

46. fatty aldehyde dehydrogenase, EC 1.2.1.3, 1.1.1.70
   H2O + NAD + 1-Octanal <-> 2 H+ + NADH + octanoate  (cytosol)
   Genes: NC_010628_1_1438439_1439884 or NC_010628_1_6551287_6552795 or NC_010628_1_981508_982773

47. fatty-acid--CoA ligase (Iso-C16:1), EC 6.2.1.3
   ATP + CoA + Fatty acid (Iso-C16:1) <-> PPi + H+ + AMP + Iso-C16:1 CoA  (cytosol)
   Genes: NC_010628_1_2510864_2509407

48. fatty-acid--CoA ligase (anteiso-C17:1), EC 6.2.1.3
   ATP + CoA + Fatty acid (Anteiso-C17:1) <-> PPi + H+ + AMP + Anteiso-C17:1 CoA  (cytosol)
   Genes: NC_010628_1_2510864_2509407

49. fatty-acid--CoA ligase (Iso-C17:1), EC 6.2.1.3
   ATP + CoA + Fatty acid (Iso-C17:1) <-> PPi + H+ + AMP + Iso-C17:1 CoA  (cytosol)
   Genes: NC_010628_1_2510864_2509407

50. fatty-acid--CoA ligase (Iso-C14:0), EC 6.2.1.3
   ATP + CoA + fa1 -> PPi + AMP + Iso-C14:0 CoA  (cytosol)
   Genes: NC_010628_1_2510864_2509407

51. fatty-acid--CoA ligase (anteiso-C15:0), EC 6.2.1.3
   ATP + CoA + fa4 -> PPi + AMP + Anteiso-C15:0 CoA  (cytosol)
   Genes: NC_010628_1_2510864_2509407

52. fatty-acid--CoA ligase (Iso-C15:0), EC 6.2.1.3
   ATP + CoA + fa3 -> PPi + AMP + Iso-C15:0 CoA  (cytosol)
   Genes: NC_010628_1_2510864_2509407

53. fatty-acid--CoA ligase (Iso-C16:0), EC 6.2.1.3
   ATP + CoA + fa6 -> PPi + AMP + Iso-C16:0 CoA  (cytosol)
   Genes: NC_010628_1_2510864_2509407

54. fatty-acid--CoA ligase (Iso-C17:0), EC 6.2.1.3
   ATP + CoA + fa11 -> PPi + AMP + Iso-C17:0 CoA  (cytosol)
   Genes: NC_010628_1_2510864_2509407

55. acyl coa transferase (c18:1(c9)), EC 6.2.1.3
   ATP + CoA + Oleate -> PPi + H+ + AMP + cis-octadec-9-enoyl-coa  (cytosol)
   Genes: NC_010628_1_2510864_2509407

56. 3-Butyn-1-al:NAD+ oxidoreductase, EC 1.2.1.3, 1.1.1.70
   H2O + NAD + 3-Butyn-1-al <-> 2 H+ + NADH + 3-Butynoate  (cytosol)
   Genes: NC_010628_1_1438439_1439884 or NC_010628_1_6551287_6552795 or NC_010628_1_981508_982773

Subsystem: ceramide and sphingolipid recycling and degradation (yeast)